iGC535_FructoseHigh (abzuniga22/gem3): Inorganic Ion Transport and Metabolism
Organism: Nitrosomonas europaea
40 reactions and 28 genes.

1. O2 transport via diffusion (periplasm)
   O2 [periplasm] <-> O2 [cytosol]
   Genes: none (spontaneous)

2. Copper (Cu +1) ABC transporter (periplasm), EC 3.6.3.54
   ATP [cytosol] + H2O [cytosol] + Cu+ [cytosol] -> ADP [cytosol] + H+ [cytosol] + Phosphate [cytosol] + Cu+ [periplasm]
   Genes: ALW85_RS06320
   Note: Reaction included by getModelFromHomology

3. Ferroxidase, EC 1.16.3.1
   O2 + 4 H+ + 4 Fe2+ -> 2 H2O + 4 Fe3+  (periplasm)
   Genes: ALW85_RS04515
   Note: Reaction included by getModelFromHomology

4. Iron (III) transport via ABC system (periplasm to cytoplasm), EC 3.6.3.30
   ATP [cytosol] + H2O [cytosol] + Fe3+ [periplasm] -> ADP [cytosol] + H+ [cytosol] + Phosphate [cytosol] + Fe3+ [cytosol]
   Genes: ALW85_RS05365 and ALW85_RS05370 and ALW85_RS03035

5. Molybdate transport via ABC system (periplasm), EC 3.6.3.29
   ATP [cytosol] + H2O [cytosol] + Molybdate [periplasm] -> ADP [cytosol] + H+ [cytosol] + Molybdate [cytosol] + Phosphate [cytosol]
   Genes: ALW85_RS03035 and ALW85_RS03045 and ALW85_RS03040 and ALW85_RS03065
   Note: Reaction included by getModelFromHomology

6. Phosphate transport via ABC system (uptake, periplasm), EC 3.6.3.27
   ATP [cytosol] + H2O [cytosol] + Phosphate [periplasm] -> ADP [cytosol] + H+ [cytosol] + 2 Phosphate [cytosol]
   Genes: ALW85_RS05215 and ALW85_RS05220 and ALW85_RS05210 and ALW85_RS02805
   Note: Reaction included by getModelFromHomology

7. Selenatenate transport via ABC system (periplasm)
   ATP [cytosol] + H2O [cytosol] + Selenate [periplasm] -> ADP [cytosol] + H+ [cytosol] + Phosphate [cytosol] + Selenate [cytosol]
   Genes: ALW85_RS03040 and ALW85_RS03035 and ALW85_RS03065 and ALW85_RS03045
   Note: Reaction included by getModelFromHomology

8. Selenite ABC transporter (periplasm)
   ATP [cytosol] + H2O [cytosol] + Selenite [periplasm] -> ADP [cytosol] + H+ [cytosol] + Phosphate [cytosol] + Selenite [cytosol]
   Genes: ALW85_RS03040 and ALW85_RS03035 and ALW85_RS03065 and ALW85_RS03045
   Note: Reaction included by getModelFromHomology

9. Sulfate transport via ABC system (periplasm), EC 3.6.3.25
   ATP [cytosol] + H2O [cytosol] + Sulfate [periplasm] -> ADP [cytosol] + H+ [cytosol] + Phosphate [cytosol] + Sulfate [cytosol]
   Genes: ALW85_RS03035
   Note: Reaction included by getModelFromHomology

10. Thiosulfate transport via ABC system (periplasm), EC 3.6.3.25
   ATP [cytosol] + H2O [cytosol] + Thiosulfate [periplasm] -> ADP [cytosol] + H+ [cytosol] + Phosphate [cytosol] + Thiosulfate [cytosol]
   Genes: ALW85_RS03035
   Note: Reaction included by getModelFromHomology

11. Cadmium (Cd+2) transport out via proton antiport (periplasm)
   H+ [periplasm] + Cadmium [cytosol] -> H+ [cytosol] + Cadmium [periplasm]
   Genes: ALW85_RS04350
   Note: Reaction included by getModelFromHomology

12. Ammonia reversible transport (periplasm)
   Ammonium [periplasm] <-> Ammonium [cytosol]
   Genes: ALW85_RS02365

13. NO transport (diffusion)
   Nitric oxide [periplasm] <-> Nitric oxide [cytosol]

14. Nitrious oxide transport (diffusion)
   Nitrous oxide [periplasm] <-> Nitrous oxide [cytosol]

15. Hydroxylamine transport (diffusion)
   Hydroxylamine [cytosol] <-> Hydroxylamine [periplasm]

16. Iron (II) transport via ABC system (periplasm)
   ATP [cytosol] + H2O [cytosol] + Fe2+ [periplasm] -> ADP [cytosol] + Fe2+ [cytosol] + H+ [cytosol] + Phosphate [cytosol]
   Genes: ALW85_RS09740

17. Magnesium (Mg+2) ABC transporter (ubtake, periplasm), EC 3.6.3.2
   ATP [cytosol] + H2O [cytosol] + Magnesium [periplasm] -> ADP [cytosol] + H+ [cytosol] + Magnesium [cytosol] + Phosphate [cytosol]
   Genes: ALW85_RS03245

18. Magnesium (Mg+2) transport in/out via proton antiport (periplasm)
   2 H+ [cytosol] + Magnesium [periplasm] <-> Magnesium [cytosol] + 2 H+ [periplasm]

19. Cadmium (Cd+2) ABC transporter (periplasm), EC 3.6.3.3, 3.6.3.46
   ATP [cytosol] + H2O [cytosol] + Cadmium [cytosol] -> ADP [cytosol] + H+ [cytosol] + Phosphate [cytosol] + Cadmium [periplasm]
   Genes: ALW85_RS06320

20. Sodium transport out via proton antiport (cytoplasm to periplasm)
   Sodium [cytosol] + H+ [periplasm] -> H+ [cytosol] + Sodium [periplasm]
   Genes: ALW85_RS03160

21. Sulfate transport in via proton symport (periplasm to cytoplasm)
   H+ [periplasm] + Sulfate [periplasm] -> H+ [cytosol] + Sulfate [cytosol]

22. Calcium / sodium antiporter (1:1)
   Calcium [cytosol] + Sodium [periplasm] <-> Sodium [cytosol] + Calcium [periplasm]

23. Iron (+2) transport in via permease (no H+)
   Fe2+ [periplasm] -> Fe2+ [cytosol]

24. Magnesium (+2) transport in via diffusion
   Magnesium [periplasm] -> Magnesium [cytosol]
   Genes: ALW85_RS08525

25. Chloride transport out via proton antiport (2:1) (periplasm)
   H+ [cytosol] + 2 Chloride [periplasm] -> 2 Chloride [cytosol] + H+ [periplasm]

26. Phosphate reversible transport via symport (periplasm)
   H+ [periplasm] + Phosphate [periplasm] -> H+ [cytosol] + Phosphate [cytosol]
   Genes: ALW85_RS08520

27. Potassium transport in via proton symport (periplasm)
   H+ [periplasm] + Potassium [periplasm] -> H+ [cytosol] + Potassium [cytosol]
   Genes: ALW85_RS09560 and ALW85_RS09565
   Note: Reaction included by getModelFromHomology

28. Potassium transport out via proton antiport (periplasm)
   Potassium [cytosol] + H+ [periplasm] -> H+ [cytosol] + Potassium [periplasm]
   Genes: ALW85_RS09900 and ALW85_RS09905 and ALW85_RS09910 and ALW85_RS09915 and ALW85_RS09920 and ALW85_RS09925

29. Potassium ABC transporter (periplasm), EC 3.6.3.10, 3.6.3.12
   ATP [cytosol] + H2O [cytosol] + Potassium [periplasm] -> ADP [cytosol] + H+ [cytosol] + Potassium [cytosol] + Phosphate [cytosol]
   Genes: ALW85_RS06320

30. Cobalt (Co+2) transport out via proton antiport (periplasm)
   Co2+ [cytosol] + H+ [periplasm] -> H+ [cytosol] + Co2+ [periplasm]
   Genes: ALW85_RS04350
   Note: Reaction included by getModelFromHomology

31. Cobalt transport in via permease (no H+)
   Co2+ [periplasm] -> Co2+ [cytosol]

32. Cobalt (Co+2) ABC transporter (periplasm)
   ATP [cytosol] + Co2+ [cytosol] + H2O [cytosol] -> ADP [cytosol] + H+ [cytosol] + Phosphate [cytosol] + Co2+ [periplasm]
   Genes: ALW85_RS06320

33. Manganese (Mn+2) transport out via proton antiport (periplasm)
   Manganese [cytosol] + H+ [periplasm] -> H+ [cytosol] + Manganese [periplasm]
   Genes: ALW85_RS04350
   Note: Reaction included by getModelFromHomology

34. Manganese transport in via permease (no H+)
   Manganese [periplasm] -> Manganese [cytosol]

35. Zinc (Zn+2) transport out via proton antiport (periplasm)
   Zinc [cytosol] + H+ [periplasm] -> H+ [cytosol] + Zinc [periplasm]
   Genes: ALW85_RS04350
   Note: Reaction included by getModelFromHomology

36. Zinc (Zn+2) transport via ABC system (periplasm), EC 3.6.3.5
   ATP [cytosol] + H2O [cytosol] + Zinc [periplasm] -> ADP [cytosol] + H+ [cytosol] + Phosphate [cytosol] + Zinc [cytosol]
   Genes: ALW85_RS03840

37. Zinc (Zn+2) ABC transporter, efflux (periplasm), EC 3.6.3.5
   ATP [cytosol] + H2O [cytosol] + Zinc [cytosol] -> ADP [cytosol] + H+ [cytosol] + Phosphate [cytosol] + Zinc [periplasm]
   Genes: ALW85_RS06320

38. Zinc transport in via permease (no H+)
   Zinc [periplasm] -> Zinc [cytosol]

39. Copper (Cu+2) ABC transporter (periplasm), EC 3.6.3, 3.6.3.4
   ATP [cytosol] + Copper [cytosol] + H2O [cytosol] -> ADP [cytosol] + H+ [cytosol] + Phosphate [cytosol] + Copper [periplasm]
   Genes: ALW85_RS06320

40. Copper transport in via permease (no H+)
   Copper [periplasm] -> Copper [cytosol]